Path2Models BMID000000140380: Pyruvate metabolism
Organism: Prochlorococcus marinus (strain MIT 9211)
28 reactions and 22 genes.
The model assigns no subsystems; reactions are grouped by the KEGG pathway of their KEGG reaction, so a group may be only a fragment of its pathway. Arrows are two-way because the pipeline did not curate directions.

reaction | equation | compartment | EC | gene rule | PMID
(S)-malate hydro-lyase (fumarate-forming) | H2O + fumarate(2-) ⇌ (S)-malate | intracellular | 4.2.1.2 | P9211_15861 | -
(S)-Malate:(acceptor) oxidoreductase | H(+) + FAD + (S)-malate ⇌ H(+) + FADH2 + oxaloacetate | intracellular | 1.1.5.4, 1.1.99.16 | P9211_04171 | -
phosphate:oxaloacetate carboxy-lyase (adding phosphate;phosphoenolpyruvate-forming) | H(+) + oxaloacetate + phosphate ⇌ CO(2) + H2O + phosphoenolpyruvate | intracellular | 4.1.1.31 | P9211_16951 | -
pyruvate:thiamin diphosphate acetaldehydetransferase (decarboxylating) | H(+) + H(+) + pyruvate + Thiamine diphosphate ⇌ CO(2) + 2-Hydroxyethyl-ThPP | intracellular | 1.2.4.1, 2.2.1.6, 4.1.1.1 | P9211_07151 or P9211_13351 or P9211_05291 or P9211_12301 or P9211_04031 or P9211_13451 | -
R03270 | H(+) + [Dihydrolipoyllysine-residue acetyltransferase] S-acetyldihydrolipoyllysine + Thiamine diphosphate ⇌ 2-Hydroxyethyl-ThPP + Enzyme N6-(lipoyl)lysine | intracellular | 1.2.4.1 | P9211_07151 or P9211_13351 or P9211_04031 or P9211_13451 | -
enzyme N6-(dihydrolipoyl)lysine:NAD+ oxidoreductase | H(+) + NADH(2-) + Enzyme N6-(lipoyl)lysine ⇌ dihydrolipoylprotein + NAD(+) | intracellular | 1.8.1.4 | P9211_13451 or P9211_04031 or P9211_07151 or P9211_13351 | -
acetyl-CoA:enzyme N6-(dihydrolipoyl)lysine S-acetyltransferase | dihydrolipoylprotein + acetyl-CoA(4-) ⇌ CoA + [Dihydrolipoyllysine-residue acetyltransferase] S-acetyldihydrolipoyllysine | intracellular | 2.3.1.12 | P9211_04031 or P9211_07151 or P9211_13351 or P9211_13451 | -
Acetaldehyde:NAD+ oxidoreductase | H2O + acetaldehyde + NAD(+) ⇌ 2 H(+) + NADH(2-) + acetate | intracellular | 1.17.1.4, 1.2.1.18, 1.2.1.19, 1.2.1.21, 1.2.1.22, 1.2.1.24, 1.2.1.28, 1.2.1.3, 1.2.1.31, 1.2.1.32, 1.2.1.36, 1.2.1.39, 1.2.1.41, 1.2.1.46, 1.2.1.47, 1.2.1.48, 1.2.1.5, 1.2.1.69, 1.2.1.8, 1.5.1.12 | P9211_03681 | -
ATP:acetate adenylyltransferase | H(+) + acetate + ATP ⇌ diphosphate(3-) + acetyl AMP | intracellular | 6.2.1.1 | P9211_10301 | -
acetyl adenylate:CoA acetyltransferase | H(+) + AMP + acetyl-CoA(4-) ⇌ CoA + acetyl AMP | intracellular | 6.2.1.1 | P9211_10301 | -
Acetaldehyde:NADP+ oxidoreductase | H2O + NADP(+) + acetaldehyde ⇌ 2 H(+) + acetate + NADPH | intracellular | 1.2.1.3, 1.2.1.4, 1.2.1.5 | P9211_03681 | -
Acetate:CoA ligase (ADP-forming) | CoA + acetate + ATP ⇌ acetyl-CoA(4-) + ADP + phosphate | intracellular | 6.2.1.13 | P9211_10301 | -
acetyl-CoA:3-methyl-2-oxobutanoate C-acetyltransferase (thioester-hydrolysing, carboxymethyl-forming) | H2O + acetyl-CoA(4-) + 3-methyl-2-oxobutanoate ⇌ H(+) + CoA + (2S)-2-isopropylmalate(2-) | intracellular | 2.3.3.13, 4.1.3.12 | P9211_11241 | -
Acetyl-CoA:carbon-dioxide ligase (ADP-forming) | H(+) + malonyl-CoA(5-) + ADP + phosphate ⇌ acetyl-CoA(4-) + ATP + bicarbonate | intracellular | 6.4.1.2 | P9211_00271 or P9211_00681 or P9211_05371 or P9211_09771 | -
Acetyl-CoA:formate C-acetyltransferase | CoA + pyruvate ⇌ acetyl-CoA(4-) + formate | intracellular | 1.97.1.4, 2.3.1.54 | P9211_04031 or P9211_07151 or P9211_13351 or P9211_13451 | -
pyruvate:ferredoxin 2-oxidoreductase (CoA-acetylating) | H(+) + CO(2) + reduced ferredoxin + acetyl-CoA(4-) ⇌ CoA + oxidized ferredoxin + pyruvate | intracellular | 1.2.7.-, 1.2.7.1 | P9211_04031 or P9211_07151 or P9211_13351 or P9211_13451 | -
ATP:pyruvate 2-O-phosphotransferase | pyruvate + ATP ⇌ H(+) + ADP + phosphoenolpyruvate | intracellular | 2.7.1.40 | P9211_08471 or P9211_00531 | -
NTP:pyruvate O2-phosphotransferase | pyruvate + ribonucleoside triphosphate ⇌ ribonucleoside diphosphate + phosphoenolpyruvate | intracellular | 2.7.1.40 | P9211_08471 | -
ATP:oxaloacetate carboxy-lyase (transphosphorylating;phosphoenolpyruvate-forming) | CO(2) + ADP + phosphoenolpyruvate ⇌ ATP + oxaloacetate | intracellular | 4.1.1.49 | P9211_16951 | -
(S)-Lactate:oxaloacetate oxidoreductase | pyruvate + (S)-malate ⇌ (S)-lactate + oxaloacetate | intracellular | 1.1.99.7 | P9211_17191 | -
(S)-Lactate:ferricytochrome-c 2-oxidoreductase | 2 H(+) + pyruvate + 2 ferrocytochrome c ⇌ (S)-lactate + 2 ferricytochrome c | intracellular | 1.1.2.3 | P9211_17191 | -
(S)-Lactate:NAD+ oxidoreductase | H(+) + NADH(2-) + pyruvate ⇌ (S)-lactate + NAD(+) | intracellular | 1.1.1.27 | P9211_17191 | -
(R)-Lactate:NAD+ oxidoreductase | H(+) + NADH(2-) + pyruvate ⇌ (R)-lactate + NAD(+) | intracellular | 1.1.1.28 | P9211_13031 | -
(R)-S-Lactoylglutathione hydrolase | H(+) + (R)-lactate + glutathione ⇌ (R)-S-lactoylglutathionate(1-) + H2O | intracellular | 3.1.2.6 | P9211_05621 | -
(R)-S-Lactoylglutathione methylglyoxal-lyase (isomerizing) | methylglyoxal + glutathione ⇌ (R)-S-lactoylglutathionate(1-) | intracellular | 4.4.1.5 | P9211_02261 | -
GTP:oxaloacetate carboxy-lyase (adding GTP;phosphoenolpyruvate-forming) | H(+) + oxaloacetate + GTP ⇌ CO(2) + GDP(2-) + phosphoenolpyruvate | intracellular | 4.1.1.32 | P9211_16951 | -
ITP:oxaloacetate carboxy-lyase (adding ITP; phosphoenolpyruvate-forming) | H(+) + CO(2) + phosphoenolpyruvate + IDP ⇌ ITP(3-) + oxaloacetate | intracellular | 4.1.1.32, 4.1.1.49 | P9211_16951 | -
ATP:pyruvate,water phosphotransferase | H2O + pyruvate + ATP ⇌ 2 H(+) + AMP + phosphoenolpyruvate + phosphate | intracellular | 2.7.9.2 | P9211_08471 | -